One subsystem of KBase model GCF_000007825.1, a genome-scale metabolic model of Bacillus cereus ATCC 14579: 11 reactions and 10 genes.
The model file names no subsystems; reactions are grouped by the subsystem or pathway that their identifiers have in BiGG, VMH, KEGG or MetaCyc, so a group may be only a fragment of its pathway.

reaction | equation | compartment | EC | gene rule | PMID
(S)-malate:NAD+ oxidoreductase | NAD + L-Malate ⇌ NADH + Oxaloacetate + H+ | cytosol | 1.1.1.299, 1.1.1.37 | BC4592 | -
acetyl-CoA:oxaloacetate C-acetyltransferase (thioester-hydrolysing) | H2O + Acetyl-CoA + Oxaloacetate → CoA + H+ + Citrate | cytosol | 2.3.3.1, 2.3.3.16, 2.3.3.3 | BC4594 | -
citrate hydro-lyase (cis-aconitate-forming) | Citrate ⇌ H2O + cis-Aconitate | cytosol | 4.2.1.3, 4.2.1.4 | BC3616 | -
isocitrate hydro-lyase (cis-aconitate-forming) | Isocitrate ⇌ H2O + cis-Aconitate | cytosol | 4.2.1.3 | BC3616 | -
Succinate:CoA ligase (ADP-forming) | ATP + CoA + Succinate ⇌ ADP + Phosphate + Succinyl-CoA | cytosol | 6.2.1.5 | BC3833 and BC3834 | -
succinyl-CoA:enzyme N6-(dihydrolipoyl)lysine S-succinyltransferase | Succinyl-CoA + Dihydrolipoamide ⇌ CoA + S-Succinyldihydrolipoamide | cytosol | 2.3.1.61 | BC1251 | -
3-Carboxy-1-hydroxypropyl-ThPP:lipoamde | Lipoamide + 3-Carboxy-1-hydroxypropyl-ThPP ⇌ TPP + S-Succinyldihydrolipoamide | cytosol | 1.2.4.2 | BC1252 | -
2-Oxoglutarate:Thiamin diphosphate 2-oxidoreductase(decarboxylating | 2-Oxoglutarate + TPP + H+ → CO2 + 3-Carboxy-1-hydroxypropyl-ThPP | cytosol | 1.2.4.2 | BC1252 | -
(S)-malate hydro-lyase (fumarate-forming) | L-Malate ⇌ H2O + Fumarate | cytosol | 4.2.1.2 | BC0466 or BC1712 | -
Isocitrate:NADP+ oxidoreductase (decarboxylating) | NADP + Isocitrate ⇌ NADPH + H+ + Oxalosuccinate | cytosol | 1.1.1.42 | BC4593 | -
oxalosuccinate carboxy-lyase (2-oxoglutarate-forming) | H+ + Oxalosuccinate → CO2 + 2-Oxoglutarate | cytosol | 1.1.1.42, 4.1.1.- | BC4593 | -

Genes: BC4593, BC1252, BC1251, BC4592, BC3833, BC3834, BC0466, BC1712, BC3616, BC4594

Subsystem: Citrate cycle (TCA cycle)